One subsystem of AGORA2 Prevotella denticola DSM20614, a genome-scale metabolic model of Prevotella denticola DSM20614, version 2.01: 94 reactions and 13 genes.
Reactions are grouped by the subsystem they have in other AGORA2 strains.

1. 1-tetradecanoyl-sn-glycerol 3-phosphate O-acyltransferase (n-C12:0), EC 2.3.1.51
   1-acyl-sn-glycerol 3-phosphate(2-) + Dodecanoyl-ACP (n-C12:0ACP) => acyl carrier protein + 1,2-didodecanoyl-sn-glycerol 3-phosphate  (cytoplasm)
   Genes: g.207238.CDS.1533
   MetaNetX MNXR68311

2. 2-methylbutanoyl-CoA[acyl-carrier-protein] transferase, EC 2.3.1.180
   2-methylbutanoyl-CoA(4-) + acyl carrier protein <=> 2-methylbutanoyl-ACP,2-methylbutyryl-ACP + Coenzyme A  (cytoplasm)
   Genes: g.207238.CDS.116
   MetaNetX MNXR53357

3. 14-methyl-hexa-decanoyl-ACP[acyl-carrier-protein] transferase, EC 2.3.1.180
   14-methyl-hexa-decanoyl-ACP + Coenzyme A <=> acyl carrier protein + fa12coa,Anteiso-C17:0 CoA Anteisoheptadecanoyl-CoA  (cytoplasm)
   Genes: g.207238.CDS.116
   MetaNetX MNXR53361

4. 12-methyl-tetra-decanoyl-ACP[acyl-carrier-protein] transferase, EC 2.3.1.180
   12-methyl-tetra-decanoyl-ACP + Coenzyme A <=> acyl carrier protein + fa4coa,Anteiso-C15:0 CoA Anteisopentadecanoyl-CoA  (cytoplasm)
   Genes: g.207238.CDS.116
   MetaNetX MNXR53360

5. 2-methylpropionyl-CoA[acyl-carrier-protein] transferase, EC 2.3.1.180
   acyl carrier protein + isobutyryl-CoA(4-) <=> 2-methylpropionyl-ACP,isobutyryl-ACP + Coenzyme A  (cytoplasm)
   Genes: g.207238.CDS.116
   MetaNetX MNXR53359

6. 14-methyl-pentadecanoyl-ACP[acyl-carrier-protein] transferase, EC 2.3.1.180
   14-methyl-pentadecanoyl-ACP + Coenzyme A <=> acyl carrier protein + fa6coa,Iso-C16:0 CoA Isohexadecanoyl-CoA  (cytoplasm)
   Genes: g.207238.CDS.116
   MetaNetX MNXR53365

7. 15-methyl-hexa-decanoyl-ACP[acyl-carrier-protein] transferase, EC 2.3.1.180
   15-methyl-hexa-decanoyl-ACP + Coenzyme A <=> acyl carrier protein + fa11coa, Iso-C17:0 CoA Isoheptadecanoyl-CoA  (cytoplasm)
   Genes: g.207238.CDS.116
   MetaNetX MNXR53363

8. 13-methyl-tetra-decanoyl-ACP[acyl-carrier-protein] transferase, EC 2.3.1.180
   13-methyl-tetra-decanoyl-ACP + Coenzyme A <=> acyl carrier protein + fa3coa,Iso-C15:0 CoA Isopentadecanoyl-CoA  (cytoplasm)
   Genes: g.207238.CDS.116
   MetaNetX MNXR53362

9. 12-methyl-tridecanoyl-ACP[acyl-carrier-protein] transferase, EC 2.3.1.180
   12-methyl-tridecanoyl-ACP + Coenzyme A <=> acyl carrier protein + fa1coa,Iso-C14:0 CoA Isotetradecanoyl-CoA  (cytoplasm)
   Genes: g.207238.CDS.116
   MetaNetX MNXR53364

10. 3-methylbutanoyl-CoA[acyl-carrier-protein] transferase, EC 2.3.1.180
   acyl carrier protein + Isovaleryl-CoA <=> 3-methylbutanoyl-ACP,isovaleryl-ACP + Coenzyme A  (cytoplasm)
   Genes: g.207238.CDS.116
   MetaNetX MNXR53358

11. hexadecanoyl-ACP[acyl-carrier-protein] transferase, EC 2.3.1.180
   Coenzyme A + Palmitoyl-ACP (n-C16:0ACP) <=> acyl carrier protein + Palmitoyl-CoA (n-C16:0CoA)  (cytoplasm)
   Genes: g.207238.CDS.116
   MetaNetX MNXR78083

12. stearyl-ACP[acyl-carrier-protein] transferase, EC 2.3.1.180
   Coenzyme A + Octadecanoyl-ACP (n-C18:0ACP) <=> acyl carrier protein + Stearoyl-CoA (n-C18:0CoA)  (cytoplasm)
   Genes: g.207238.CDS.116
   MetaNetX MNXR53368

13. tetradecanoyl-ACP[acyl-carrier-protein] transferase, EC 2.3.1.180
   Coenzyme A + Myristoyl-ACP (n-C14:0ACP) <=> acyl carrier protein + Tetradecanoyl-CoA (n-C14:0CoA)  (cytoplasm)
   Genes: g.207238.CDS.116
   MetaNetX MNXR53366

14. myristoyl-1-acylglycerol-3-phosphate O-acyltransferase, EC 2.3.1.51
   1-tetradecanoyl-sn-glycerol 3-phosphate + Tetradecanoyl-CoA (n-C14:0CoA) => Coenzyme A + 1,2-ditetradecanoyl-sn-glycerol 3-phosphate  (cytoplasm)
   Genes: g.207238.CDS.1533
   MetaNetX MNXR94333

15. CDP-diacylglycerol synthetase (n-C14:0), EC 2.7.7.41
   CTP + proton + 1,2-ditetradecanoyl-sn-glycerol 3-phosphate => CDP-1,2-ditetradecanoylglycerol + Diphosphate  (cytoplasm)
   Genes: g.207238.CDS.1618
   MetaNetX MNXR82152

16. Phosphatidylserine syntase (n-C14:0), EC 2.7.8.8
   CDP-1,2-ditetradecanoylglycerol + L-serine => CMP + proton + phosphatidylserine (ditetradecanoyl, n-C14:0)  (cytoplasm)
   Genes: g.207238.CDS.2537
   MetaNetX MNXR69813

17. Phosphatidylserine decarboxylase (n-C14:0), EC 4.1.1.65
   proton + phosphatidylserine (ditetradecanoyl, n-C14:0) => Carbon dioxide + phosphatidylethanolamine (ditetradecanoyl, n-C14:0)  (cytoplasm)
   Genes: g.207238.CDS.2538
   MetaNetX MNXR69802

18. stearoyl-1-acylglycerol-3-phosphate O-acyltransferase, EC 2.3.1.51
   1-octadecanoyl-sn-glycerol 3-phosphate + Stearoyl-CoA (n-C18:0CoA) => Coenzyme A + 1,2-dioctadecanoyl-sn-glycerol 3-phosphate  (cytoplasm)
   Genes: g.207238.CDS.1533
   MetaNetX MNXR94334

19. CDP-diacylglycerol synthetase (n-C18:0), EC 2.7.7.41
   CTP + proton + 1,2-dioctadecanoyl-sn-glycerol 3-phosphate => CDP-1,2-dioctadecanoylglycerol + Diphosphate  (cytoplasm)
   Genes: g.207238.CDS.1618
   MetaNetX MNXR82154

20. Phosphatidylglycerol synthase (n-C18:0), EC 2.7.8.5
   CDP-1,2-dioctadecanoylglycerol + Glycerol 3-phosphate => CMP + proton + Phosphatidylglycerophosphate (dioctadecanoyl, n-C18:0)  (cytoplasm)
   MetaNetX MNXR69698

21. phosphatidylglycerol phosphate phosphatase (n-C18:0), EC 3.1.3.27
   Water + Phosphatidylglycerophosphate (dioctadecanoyl, n-C18:0) => Phosphatidylglycerol (dioctadecanoyl, n-C18:0) + hydrogenphosphate  (cytoplasm)
   MetaNetX MNXR69686

22. stearoyl-cardiolipin synthase, EC 2.7.8.-
   2 Phosphatidylglycerol (dioctadecanoyl, n-C18:0) <=> cardiolipin (tetraoctadecanoyl, n-C18:0) + Glycerol  (cytoplasm)
   Genes: g.207238.CDS.1718 or g.207238.CDS.111
   MetaNetX MNXR80555

23. myristoyl-cardiolipin synthase, EC 2.7.8.-
   2 Phosphatidylglycerol (ditetradecanoyl, n-C14:0) <=> cardiolipin (tetratetradecanoyl, n-C14:0) + Glycerol  (cytoplasm)
   Genes: g.207238.CDS.111 or g.207238.CDS.1718
   MetaNetX MNXR94338

24. palmitoyl-cardiolipin synthase, EC 2.7.8.-
   2 Phosphatidylglycerol (dihexadecanoyl, n-C16:0) <=> cardiolipin (tetrahexadecanoyl, n-C16:0) + Glycerol  (cytoplasm)
   Genes: g.207238.CDS.1718 or g.207238.CDS.111
   MetaNetX MNXR80553

25. anteisopentadecanoyl-cardiolipin synthase, EC 2.7.8.-
   2 Phosphatidylglycerol (12-methyl-tetradecanoyl, anteiso-C15) <=> cardiolipin (12-methyl-tetradecanoyl, anteiso-C15) + Glycerol  (cytoplasm)
   Genes: g.207238.CDS.111 or g.207238.CDS.1718
   MetaNetX MNXR80560

26. anteisoheptadecanoyl-cardiolipin synthase, EC 2.7.8.-
   2 Phosphatidylglycerol (14-methyl-hexadecanoyl, anteiso-C17) <=> cardiolipin (14-methyl-hexadecanoyl, anteiso-C17) + Glycerol  (cytoplasm)
   Genes: g.207238.CDS.111 or g.207238.CDS.1718
   MetaNetX MNXR80557

27. isotetradecanoyl-cardiolipin synthase, EC 2.7.8.-
   2 Phosphatidylglycerol (12-methyltridecanoyl, iso-C14) <=> cardiolipin (12-methyl-tridecanoyl, iso-C14) + Glycerol  (cytoplasm)
   Genes: g.207238.CDS.111 or g.207238.CDS.1718
   MetaNetX MNXR80558

28. isopentadecanoyl-cardiolipin synthase, EC 2.7.8.-
   2 Phosphatidylglycerol (13-methyltetradecanoyl, iso-C15) <=> cardiolipin (13-methyl-tetradecanoyl, iso-C15) + Glycerol  (cytoplasm)
   Genes: g.207238.CDS.1718 or g.207238.CDS.111
   MetaNetX MNXR80559

29. isohexadecanoyl-cardiolipin synthase, EC 2.7.8.-
   2 Phosphatidylglycerol (14-methylpentadecanoyl, iso-C16) <=> cardiolipin (14-methyl-pentadecanoyl, iso-C16) + Glycerol  (cytoplasm)
   Genes: g.207238.CDS.111 or g.207238.CDS.1718
   MetaNetX MNXR80561

30. isoheptadecanoyl-cardiolipin synthase, EC 2.7.8.-
   2 Phosphatidylglycerol (15-methyl-hexadecanoyl, iso-C17) <=> cardiolipin (15-methyl-hexadecanoyl, iso-C17) + Glycerol  (cytoplasm)
   Genes: g.207238.CDS.111 or g.207238.CDS.1718
   MetaNetX MNXR80556

31. Glycerol Kinase, EC 2.7.1.30
   ATP + Glycerol => ADP + Glycerol 3-phosphate + proton  (cytoplasm)
   Genes: g.207238.CDS.1241
   Rhea 21647; KEGG R00847; MetaNetX MNXR100348

32. anteisoheptadecanoyl-glycerol-3-phosphate O-acyltransferase, EC 2.3.1.15
   fa12coa,Anteiso-C17:0 CoA Anteisoheptadecanoyl-CoA + Glycerol 3-phosphate => 1-anteisoheptadecanoyl-sn-glycerol 3-phosphate (14-methyl-hexadecanoyl, anteiso-C17) + Coenzyme A  (cytoplasm)
   MetaNetX MNXR28663

33. anteisoheptadecanoyl-1-acylglycerol-3-phosphate O-acyltransferase, EC 2.3.1.51
   1-anteisoheptadecanoyl-sn-glycerol 3-phosphate (14-methyl-hexadecanoyl, anteiso-C17) + fa12coa,Anteiso-C17:0 CoA Anteisoheptadecanoyl-CoA => Coenzyme A + 1,2-dianteisoheptadecanoyl-sn-glycerol 3-phosphate (14-methyl-hexadecanoyl, anteiso-C17)  (cytoplasm)
   Genes: g.207238.CDS.1533
   MetaNetX MNXR28671

34. anteisoheptadecanoyl-phosphatidate cytidylyltransferase, EC 2.7.7.41
   CTP + proton + 1,2-dianteisoheptadecanoyl-sn-glycerol 3-phosphate (14-methyl-hexadecanoyl, anteiso-C17) => CDP-1,2-dianteisoheptadecanoylglycerol (14-methyl-hexadecanoyl, anteiso-C17) + Diphosphate  (cytoplasm)
   Genes: g.207238.CDS.1618
   MetaNetX MNXR80502

35. anteisoheptadecanoyl-CDPdiacylglycerolsn-glycerol-3-phosphate 3-phosphatidyltransferase, EC 2.7.8.5
   CDP-1,2-dianteisoheptadecanoylglycerol (14-methyl-hexadecanoyl, anteiso-C17) + Glycerol 3-phosphate => CMP + proton + Phosphatidylglycerophosphate (14-methyl-hexadecanoyl, anteiso-C17)  (cytoplasm)
   MetaNetX MNXR28717

36. anteisoheptadecanoyl-Phosphatidylglycerophosphate phosphohydrolase, EC 3.1.3.27
   Water + Phosphatidylglycerophosphate (14-methyl-hexadecanoyl, anteiso-C17) => Phosphatidylglycerol (14-methyl-hexadecanoyl, anteiso-C17) + hydrogenphosphate  (cytoplasm)
   MetaNetX MNXR28723

37. anteisoheptadecanoyl-CDPdiacylglycerol-serine O-phosphatidyltransferase, EC 2.7.8.8
   CDP-1,2-dianteisoheptadecanoylglycerol (14-methyl-hexadecanoyl, anteiso-C17) + L-serine => CMP + proton + Phosphatidylserine (14-methyl-hexadecanoyl, anteiso-C17)  (cytoplasm)
   Genes: g.207238.CDS.2537
   MetaNetX MNXR28684

38. anteisoheptadecanoyl-phosphatidylserine decarboxylase, EC 4.1.1.65
   proton + Phosphatidylserine (14-methyl-hexadecanoyl, anteiso-C17) => Carbon dioxide + Phosphatidylethanolamine (14-methyl-hexadecanoyl, anteiso-C17)  (cytoplasm)
   Genes: g.207238.CDS.2538
   MetaNetX MNXR28690

39. isoheptadecanoyl-glycerol-3-phosphate O-acyltransferase, EC 2.3.1.15
   Glycerol 3-phosphate + fa11coa, Iso-C17:0 CoA Isoheptadecanoyl-CoA => 1-isoheptadecanoyl-sn-glycerol 3-phosphate (15-methyl-hexadecanoyl, iso-C17) + Coenzyme A  (cytoplasm)
   MetaNetX MNXR28662

40. isoheptadecanoyl-1-acylglycerol-3-phosphate O-acyltransferase, EC 2.3.1.51
   1-isoheptadecanoyl-sn-glycerol 3-phosphate (15-methyl-hexadecanoyl, iso-C17) + fa11coa, Iso-C17:0 CoA Isoheptadecanoyl-CoA => Coenzyme A + 1,2-diisoheptadecanoyl-sn-glycerol 3-phosphate (15-methyl-hexadecanoyl, iso-C17)  (cytoplasm)
   Genes: g.207238.CDS.1533
   MetaNetX MNXR28672

41. isoheptadecanoyl-phosphatidate cytidylyltransferase, EC 2.7.7.41
   CTP + proton + 1,2-diisoheptadecanoyl-sn-glycerol 3-phosphate (15-methyl-hexadecanoyl, iso-C17) => CDP-1,2-diisoheptadecanoylglycerol (15-methyl-hexadecanoyl, iso-C17) + Diphosphate  (cytoplasm)
   Genes: g.207238.CDS.1618
   MetaNetX MNXR80501

42. isoheptadecanoyl-CDPdiacylglycerolsn-glycerol-3-phosphate 3-phosphatidyltransferase, EC 2.7.8.5
   CDP-1,2-diisoheptadecanoylglycerol (15-methyl-hexadecanoyl, iso-C17) + Glycerol 3-phosphate => CMP + proton + Phosphatidylglycerophosphate (15-methyl-hexadecanoyl, iso-C17)  (cytoplasm)
   MetaNetX MNXR28716

43. isoheptadecanoyl-Phosphatidylglycerophosphate phosphohydrolase, EC 3.1.3.27
   Water + Phosphatidylglycerophosphate (15-methyl-hexadecanoyl, iso-C17) => Phosphatidylglycerol (15-methyl-hexadecanoyl, iso-C17) + hydrogenphosphate  (cytoplasm)
   MetaNetX MNXR28722

44. isoheptadecanoyl-CDPdiacylglycerol-serine O-phosphatidyltransferase, EC 2.7.8.8
   CDP-1,2-diisoheptadecanoylglycerol (15-methyl-hexadecanoyl, iso-C17) + L-serine => CMP + proton + Phosphatidylserine (15-methyl-hexadecanoyl, iso-C17)  (cytoplasm)
   Genes: g.207238.CDS.2537
   MetaNetX MNXR28683

45. isoheptadecanoyl-phosphatidylserine decarboxylase, EC 4.1.1.65
   proton + Phosphatidylserine (15-methyl-hexadecanoyl, iso-C17) => Carbon dioxide + Phosphatidylethanolamine (15-methyl-hexadecanoyl, iso-C17)  (cytoplasm)
   Genes: g.207238.CDS.2538
   MetaNetX MNXR28689

46. glycerol-3-phosphate cytidylyltransferase, EC 2.7.7.39
   CTP + Glycerol 3-phosphate + proton => CDPglycerol + Diphosphate  (cytoplasm)
   Genes: g.207238.CDS.2410
   MetaNetX MNXR99874

47. Glycerol-3-Phosphate Dehydrogenase (NAD), EC 1.1.1.94
   Glycerol 3-phosphate + Nicotinamide adenine dinucleotide <=> Dihydroxyacetone phosphate + proton + Nicotinamide adenine dinucleotide - reduced  (cytoplasm)
   Genes: g.207238.CDS.1391 or g.207238.CDS.1391
   MetaNetX MNXR2438

48. Alkaline Phosphatase, EC 3.1.3.1
   Dihydroxyacetone phosphate + Water => glycerone + hydrogenphosphate  (cytoplasm)
   Genes: g.207238.CDS.635
   MetaNetX MNXR662

49. glycerol-3-phosphate dehydrogenase (NADP), EC 1.1.1.94
   Glycerol 3-phosphate + Nicotinamide adenine dinucleotide phosphate => Dihydroxyacetone phosphate + proton + Nicotinamide adenine dinucleotide phosphate - reduced  (cytoplasm)
   Genes: g.207238.CDS.1391 or g.207238.CDS.1391
   Rhea 11099; KEGG R00844; MetaNetX MNXR99877

50. glycerol-3-phosphate dehydrogenase (ubiquinone-8), EC 1.1.99.5
   Glycerol 3-phosphate + Ubiquinone-8 => Dihydroxyacetone phosphate + Ubiquinol-8  (cytoplasm)
   Genes: g.207238.CDS.1504 and unknown gene
   MetaNetX MNXR69074

51. glycerol-3-phosphate dehydrogenase (menaquinone-8), EC 1.1.99.5
   Glycerol 3-phosphate + Menaquinone 8 => Dihydroxyacetone phosphate + Menaquinol 8  (cytoplasm)
   Genes: g.207238.CDS.1504 and unknown gene
   MetaNetX MNXR26706

52. glycerol-3-phosphate dehydrogenase (demethylmenaquinone-8), EC 1.1.99.5
   2-Demethylmenaquinone 8 + Glycerol 3-phosphate => 2-Demethylmenaquinol 8 + Dihydroxyacetone phosphate  (cytoplasm)
   Genes: g.207238.CDS.1504 and unknown gene
   MetaNetX MNXR69075

53. glycerol 3 phosphate dehydrogenase FAD irreversible
   Flavin adenine dinucleotide oxidized + Glycerol 3-phosphate => Dihydroxyacetone phosphate + Flavin adenine dinucleotide reduced  (cytoplasm)
   Genes: g.207238.CDS.1504

54. Phosphatidylserine syntase (n-C18:0), EC 2.7.8.8
   CDP-1,2-dioctadecanoylglycerol + L-serine => CMP + proton + phosphatidylserine (dioctadecanoyl, n-C18:0)  (cytoplasm)
   Genes: g.207238.CDS.2537
   MetaNetX MNXR69817

55. Phosphatidylserine decarboxylase (n-C18:0), EC 4.1.1.65
   proton + phosphatidylserine (dioctadecanoyl, n-C18:0) => Carbon dioxide + phosphatidylethanolamine (dioctadecanoyl, n-C18:0)  (cytoplasm)
   Genes: g.207238.CDS.2538
   MetaNetX MNXR69806

56. palmitoyl-1-acylglycerol-3-phosphate O-acyltransferase, EC 2.3.1.51
   1-hexadecanoyl-sn-glycerol 3-phosphate + Palmitoyl-CoA (n-C16:0CoA) => Coenzyme A + 1,2-dihexadecanoyl-sn-glycerol 3-phosphate  (cytoplasm)
   Genes: g.207238.CDS.1533
   MetaNetX MNXR94332

57. CDP-diacylglycerol synthetase (n-C16:0), EC 2.7.7.41
   CTP + proton + 1,2-dihexadecanoyl-sn-glycerol 3-phosphate => CDP-1,2-dihexadecanoylglycerol + Diphosphate  (cytoplasm)
   Genes: g.207238.CDS.1618
   MetaNetX MNXR82153

58. Phosphatidylserine syntase (n-C16:0), EC 2.7.8.8
   CDP-1,2-dihexadecanoylglycerol + L-serine => CMP + proton + phosphatidylserine (dihexadecanoyl, n-C16:0)  (cytoplasm)
   Genes: g.207238.CDS.2537
   MetaNetX MNXR69815

59. Phosphatidylserine decarboxylase (n-C16:0), EC 4.1.1.65
   proton + phosphatidylserine (dihexadecanoyl, n-C16:0) => Carbon dioxide + phosphatidylethanolamine (dihexadecanoyl, n-C16:0)  (cytoplasm)
   Genes: g.207238.CDS.2538
   MetaNetX MNXR69804

60. isotetradecanoyl-1-acylglycerol-3-phosphate O-acyltransferase, EC 2.3.1.51
   1-isotetradecanoyl-sn-glycerol 3-phosphate (12-methyl-tridecanoyl, iso-C14) + fa1coa,Iso-C14:0 CoA Isotetradecanoyl-CoA => Coenzyme A + proton + 1,2-diisotetradecanoyl-sn-glycerol 3-phosphate (12-methyl-tridecanoyl, iso-C14)  (cytoplasm)
   Genes: g.207238.CDS.1533
   MetaNetX MNXR28673

61. isotetradecanoyl-phosphatidate cytidylyltransferase, EC 2.7.7.41
   CTP + proton + 1,2-diisotetradecanoyl-sn-glycerol 3-phosphate (12-methyl-tridecanoyl, iso-C14) => CDP-1,2-diisotetradecanoylglycerol (12-methyl-tridecanoyl, iso-C14) + Diphosphate  (cytoplasm)
   Genes: g.207238.CDS.1618
   MetaNetX MNXR80503

62. isotetradecanoyl-CDPdiacylglycerol-serine O-phosphatidyltransferase, EC 2.7.8.8
   CDP-1,2-diisotetradecanoylglycerol (12-methyl-tridecanoyl, iso-C14) + L-serine => CMP + proton + Phosphatidylserine (12-methyl-tridecanoyl, iso-C14)  (cytoplasm)
   Genes: g.207238.CDS.2537
   MetaNetX MNXR28685

63. isotetradecanoyl-phosphatidylserine decarboxylase, EC 4.1.1.65
   proton + Phosphatidylserine (12-methyl-tridecanoyl, iso-C14) => Carbon dioxide + Phosphatidylethanolamine (12-methyl-tridecanoyl, iso-C14)  (cytoplasm)
   Genes: g.207238.CDS.2538
   MetaNetX MNXR28691

64. isopentadecanoyl-1-acylglycerol-3-phosphate O-acyltransferase, EC 2.3.1.51
   1-isopentadecanoyl-sn-glycerol 3-phosphate (13-methyl-tetradecanoyl, iso-C15) + fa3coa,Iso-C15:0 CoA Isopentadecanoyl-CoA => Coenzyme A + proton + 1,2-diisopentadecanoyl-sn-glycerol 3-phosphate (13-methyl-tetradecanoyl, iso-C15)  (cytoplasm)
   Genes: g.207238.CDS.1533
   MetaNetX MNXR28674

65. isopentadecanoyl-phosphatidate cytidylyltransferase, EC 2.7.7.41
   CTP + proton + 1,2-diisopentadecanoyl-sn-glycerol 3-phosphate (13-methyl-tetradecanoyl, iso-C15) => CDP-1,2-diisopentadecanoylglycerol (13-methyl-tetradecanoyl, iso-C15) + Diphosphate  (cytoplasm)
   Genes: g.207238.CDS.1618
   MetaNetX MNXR80504

66. isopentadecanoyl-CDPdiacylglycerol-serine O-phosphatidyltransferase, EC 2.7.8.8
   CDP-1,2-diisopentadecanoylglycerol (13-methyl-tetradecanoyl, iso-C15) + L-serine => CMP + proton + Phosphatidylserine (13-methyl-tetradecanoyl, iso-C15)  (cytoplasm)
   Genes: g.207238.CDS.2537
   MetaNetX MNXR28686

67. isopentadecanoyl-phosphatidylserine decarboxylase, EC 4.1.1.65
   proton + Phosphatidylserine (13-methyl-tetradecanoyl, iso-C15) => Carbon dioxide + Phosphatidylethanolamine (13-methyl-tetradecanoyl, iso-C15)  (cytoplasm)
   Genes: g.207238.CDS.2538
   MetaNetX MNXR28692

68. isohexadecanoyl-1-acylglycerol-3-phosphate O-acyltransferase, EC 2.3.1.51
   1-isohexadecanoyl-sn-glycerol 3-phosphate (14-methyl-pentadecanoyl, iso-C16) + fa6coa,Iso-C16:0 CoA Isohexadecanoyl-CoA => Coenzyme A + proton + 1,2-diisohexadecanoyl-sn-glycerol 3-phosphate (14-methyl-pentadecanoyl, iso-C16)  (cytoplasm)
   Genes: g.207238.CDS.1533
   MetaNetX MNXR28676

69. isohexadecanoyl-phosphatidate cytidylyltransferase, EC 2.7.7.41
   CTP + proton + 1,2-diisohexadecanoyl-sn-glycerol 3-phosphate (14-methyl-pentadecanoyl, iso-C16) => CDP-1,2-diisohexadecanoylglycerol (14-methyl-pentadecanoyl, iso-C16) + Diphosphate  (cytoplasm)
   Genes: g.207238.CDS.1618
   MetaNetX MNXR80506

70. isohexadecanoyl-CDPdiacylglycerol-serine O-phosphatidyltransferase, EC 2.7.8.8
   CDP-1,2-diisohexadecanoylglycerol (14-methyl-pentadecanoyl, iso-C16) + L-serine => CMP + proton + Phosphatidylserine (14-methyl-pentadecanoyl, iso-C16)  (cytoplasm)
   Genes: g.207238.CDS.2537
   MetaNetX MNXR28688

71. isohexadecanoyl-phosphatidylserine decarboxylase, EC 4.1.1.65
   proton + Phosphatidylserine (14-methyl-pentadecanoyl, iso-C16) => Carbon dioxide + Phosphatidylethanolamine (14-methyl-pentadecanoyl, iso-C16)  (cytoplasm)
   Genes: g.207238.CDS.2538
   MetaNetX MNXR28694

72. anteisopentadecanoyl-1-acylglycerol-3-phosphate O-acyltransferase, EC 2.3.1.51
   1-anteisopentadecanoyl-sn-glycerol 3-phosphate (12-methyl-tetradecanoyl, anteiso-C15) + fa4coa,Anteiso-C15:0 CoA Anteisopentadecanoyl-CoA => Coenzyme A + proton + 1,2-dianteisopentadecanoyl-sn-glycerol 3-phosphate (12-methyl-tetradecanoyl, anteiso-C15)  (cytoplasm)
   Genes: g.207238.CDS.1533
   MetaNetX MNXR28675

73. anteisopentadecanoyl-phosphatidate cytidylyltransferase, EC 2.7.7.41
   CTP + proton + 1,2-dianteisopentadecanoyl-sn-glycerol 3-phosphate (12-methyl-tetradecanoyl, anteiso-C15) => CDP-1,2-dianteisopentadecanoylglycerol (12-methyl-tetradecanoyl, anteiso-C15) + Diphosphate  (cytoplasm)
   Genes: g.207238.CDS.1618
   MetaNetX MNXR80505

74. anteisopentadecanoyl-CDPdiacylglycerol-serine O-phosphatidyltransferase, EC 2.7.8.8
   CDP-1,2-dianteisopentadecanoylglycerol (12-methyl-tetradecanoyl, anteiso-C15) + L-serine => CMP + proton + Phosphatidylserine (12-methyl-tetradecanoyl, anteiso-C15)  (cytoplasm)
   Genes: g.207238.CDS.2537
   MetaNetX MNXR28687

75. anteisopentadecanoyl-phosphatidylserine decarboxylase, EC 4.1.1.65
   proton + Phosphatidylserine (12-methyl-tetradecanoyl, anteiso-C15) => Carbon dioxide + Phosphatidylethanolamine (12-methyl-tetradecanoyl, anteiso-C15)  (cytoplasm)
   Genes: g.207238.CDS.2538
   MetaNetX MNXR28693

76. CDP-diacylglycerol synthetase (n-C12:0), EC 2.7.7.41
   CTP + proton + 1,2-didodecanoyl-sn-glycerol 3-phosphate => CDP-1,2-didodecanoylglycerol + Diphosphate  (cytoplasm)
   Genes: g.207238.CDS.1618
   MetaNetX MNXR68647

77. Phosphatidylserine syntase (n-C12:0), EC 2.7.8.8
   CDP-1,2-didodecanoylglycerol + L-serine => CMP + proton + phosphatidylserine (didodecanoyl, n-C12:0)  (cytoplasm)
   Genes: g.207238.CDS.2537
   MetaNetX MNXR69812

78. Phosphatidylserine decarboxylase (n-C12:0), EC 4.1.1.65
   proton + phosphatidylserine (didodecanoyl, n-C12:0) => Carbon dioxide + phosphatidylethanolamine (didodecanoyl, n-C12:0)  (cytoplasm)
   Genes: g.207238.CDS.2538
   MetaNetX MNXR84034

79. 1-tetradecanoyl-sn-glycerol 3-phosphate O-acyltransferase (n-C14:0), EC 2.3.1.51
   1-tetradecanoyl-sn-glycerol 3-phosphate + Myristoyl-ACP (n-C14:0ACP) => acyl carrier protein + 1,2-ditetradecanoyl-sn-glycerol 3-phosphate  (cytoplasm)
   Genes: g.207238.CDS.1533
   MetaNetX MNXR81582

80. 1-tetradec-7-enoyl-sn-glycerol 3-phosphate O-acyltransferase (n-C14:1), EC 2.3.1.51
   1-tetradec-7-enoyl-sn-glycerol 3-phosphate + cis-tetradec-7-enoyl-[acyl-carrier protein] (n-C14:1) => acyl carrier protein + 1,2-ditetradec-7-enoyl-sn-glycerol 3-phosphate  (cytoplasm)
   Genes: g.207238.CDS.1533
   MetaNetX MNXR68313

81. CDP-diacylglycerol synthetase (n-C14:1), EC 2.7.7.41
   CTP + proton + 1,2-ditetradec-7-enoyl-sn-glycerol 3-phosphate => CDP-1,2-ditetradec-7-enoylglycerol + Diphosphate  (cytoplasm)
   Genes: g.207238.CDS.1618
   MetaNetX MNXR68649

82. Phosphatidylserine syntase (n-C14:1), EC 2.7.8.8
   CDP-1,2-ditetradec-7-enoylglycerol + L-serine => CMP + proton + phosphatidylserine (ditetradec-7-enoyl, n-C14:1)  (cytoplasm)
   Genes: g.207238.CDS.2537
   MetaNetX MNXR69814

83. Phosphatidylserine decarboxylase (n-C14:1), EC 4.1.1.65
   proton + phosphatidylserine (ditetradec-7-enoyl, n-C14:1) => Carbon dioxide + phosphatidylethanolamine (ditetradec-7-enoyl, n-C14:1)  (cytoplasm)
   Genes: g.207238.CDS.2538
   MetaNetX MNXR94266

84. 1-hexadecanoyl-sn-glycerol 3-phosphate O-acyltransferase (n-C16:0), EC 2.3.1.51
   1-hexadecanoyl-sn-glycerol 3-phosphate + Palmitoyl-ACP (n-C16:0ACP) => acyl carrier protein + 1,2-dihexadecanoyl-sn-glycerol 3-phosphate  (cytoplasm)
   Genes: g.207238.CDS.1533
   MetaNetX MNXR81583

85. 1-hexadec-7-enoyl-sn-glycerol 3-phosphate O-acyltransferase (n-C16:1), EC 2.3.1.51
   1-hexadec-9-enoyl-sn-glycerol 3-phosphate + cis-hexadec-9-enoyl-[acyl-carrier protein] (n-C16:1) => acyl carrier protein + 1,2-dihexadec-9-enoyl-sn-glycerol 3-phosphate  (cytoplasm)
   Genes: g.207238.CDS.1533
   MetaNetX MNXR81585

86. CDP-diacylglycerol synthetase (n-C16:1), EC 2.7.7.41
   CTP + proton + 1,2-dihexadec-9-enoyl-sn-glycerol 3-phosphate => CDP-1,2-dihexadec-9-enoylglycerol + Diphosphate  (cytoplasm)
   Genes: g.207238.CDS.1618
   MetaNetX MNXR68652

87. Phosphatidylserine syntase (n-C16:1), EC 2.7.8.8
   CDP-1,2-dihexadec-9-enoylglycerol + L-serine => CMP + proton + phosphatidylserine (dihexadec-9-enoyl, n-C16:1)  (cytoplasm)
   Genes: g.207238.CDS.2537
   MetaNetX MNXR69816

88. Phosphatidylserine decarboxylase (n-C16:1), EC 4.1.1.65
   proton + phosphatidylserine (dihexadec-9-enoyl, n-C16:1) => Carbon dioxide + phosphatidylethanolamine (dihexadec-9enoyl, n-C16:1)  (cytoplasm)
   Genes: g.207238.CDS.2538
   MetaNetX MNXR84036

89. 1-octadecanoyl-sn-glycerol 3-phosphate O-acyltransferase (n-C18:0), EC 2.3.1.51
   1-octadecanoyl-sn-glycerol 3-phosphate + Octadecanoyl-ACP (n-C18:0ACP) => acyl carrier protein + 1,2-dioctadecanoyl-sn-glycerol 3-phosphate  (cytoplasm)
   Genes: g.207238.CDS.1533
   MetaNetX MNXR81586

90. 1-octadec-7-enoyl-sn-glycerol 3-phosphate O-acyltransferase (n-C18:1), EC 2.3.1.51
   1-octadec-11-enoyl-sn-glycerol 3-phosphate + cis-octadec-11-enoyl-[acyl-carrier protein] (n-C18:1) => acyl carrier protein + 1,2-dioctadec-11-enoyl-sn-glycerol 3-phosphate  (cytoplasm)
   Genes: g.207238.CDS.1533
   MetaNetX MNXR81588

91. CDP-diacylglycerol synthetase (n-C18:1), EC 2.7.7.41
   CTP + proton + 1,2-dioctadec-11-enoyl-sn-glycerol 3-phosphate => CDP-1,2-dioctadec-11-enoylglycerol + Diphosphate  (cytoplasm)
   Genes: g.207238.CDS.1618
   MetaNetX MNXR68654

92. Phosphatidylserine syntase (n-C18:1), EC 2.7.8.8
   CDP-1,2-dioctadec-11-enoylglycerol + L-serine => CMP + proton + phosphatidylserine (dioctadec-11-enoyl, n-C18:1)  (cytoplasm)
   Genes: g.207238.CDS.2537
   MetaNetX MNXR69818

93. Phosphatidylserine decarboxylase (n-C18:1), EC 4.1.1.65
   proton + phosphatidylserine (dioctadec-11-enoyl, n-C18:1) => Carbon dioxide + phosphatidylethanolamine (dioctadec-11-enoyl, n-C18:1)  (cytoplasm)
   Genes: g.207238.CDS.2538
   MetaNetX MNXR69807

94. Phosphoethanolamine Cytidyltransferase, EC 2.7.7.14
   CTP + O-phosphonatoethanaminium(1-) + proton => CDP-ethanolamine(1-) + Diphosphate  (cytoplasm)
   Genes: g.207238.CDS.2518
   Rhea 24595; KEGG R02038; MetaNetX MNXR102498

Subsystem: Glycerophospholipid metabolism